GCF_018458805.1 (pascalaldo/bigg_models_data): Lipids
Organism: an organism or community that the file does not name
4 reactions and 4 genes.
The model file names no subsystems; reactions are grouped by the subsystem or pathway that their identifiers have in BiGG, VMH, KEGG or MetaCyc, so a group may be only a fragment of its pathway.

1. Acetyl CoA C acyltransferase  decanoyl CoA (ACACT5r_1), EC 2.3.1.16
   Acetyl-CoA + Decanoyl CoA ⇌ 3-Oxododecanoyl-CoA + CoA  (cytosol)

2. Acyl CoA dehydrogenase  decanoyl CoA (ACOAD4_1), EC 1.3.99.3
   Decanoyl CoA + NAD+ ⇌ Trans-Dec-2-enoyl-CoA + H+ + NADH  (cytosol)
   Genes: CLOINNGCF_018458805_20375

3. Acyl-CoA dehydrogenase (hexadecanoyl-CoA) (ACOAD7)
   NAD+ + Palmitoyl-CoA (n-C16:0CoA) ⇌ H+ + Trans-Hexadec-2-enoyl-CoA + NADH  (cytosol)
   Genes: CLOINNGCF_018458805_20375

4. B-ketoacyl synthetase (n-C14:0) (KAS2), EC 2.3.1.41
   Acetyl-CoA + 17 H+ + 6 Malonyl CoA + 12 NADPH → 6 CO2 + 7 CoA + 5 H2O + 12 NADP+ + Tetradecanoate (n-C14:0)  (cytosol)
   Genes: (CLOINNGCF_018458805_21110 and CLOINNGCF_018458805_21115) or (CLOINNGCF_018458805_21105 and CLOINNGCF_018458805_21110 and CLOINNGCF_018458805_21115)